AGORA2 Streptococcus agalactiae FSL S3 222: Arginine and proline metabolism
Organism: Streptococcus agalactiae FSL S3 222
19 reactions and 24 genes.

reaction | equation | compartment | EC | gene rule | PMID
1-Pyrroline-4-hydroxy-2-carboxylate aminohydrolase (decyclizing) | 1-Pyrroline-4-hydroxy-2-carboxylate + Water + proton <=> 2,5-Dioxopentanoate + Ammonium | cytosol | 3.5.4.22 | SAG0020_RS0102080 | -
5-deoxyadenosine nuclosidase | 5-Deoxyadenosine + Water => 5-deoxyribose + Adenine | cytosol | - | - | -
Adenosylmethionine Decarboxylase | S-Adenosyl-L-methionine + proton => S-Adenosylmethioninamine + Carbon dioxide | cytosol | 4.1.1.50 | - | -
L-Arginine:glycine amidinotransferase | 4-Aminobutanoate + L-arginine <=> 4-Guanidinobutanoate + Ornithine | cytosol | - | fsa or SAG0020_RS0101125 or SAG0020_RS0100035 | -
ornithine transaminase | 2-Oxoglutarate + Ornithine => L-Glutamate 5-semialdehyde + L-glutamate | cytosol | 2.6.1.13 | - | -
Glutamate-5-semialdehyde dehydrogenase, reversible | L-Glutamate 5-phosphate + proton + Nicotinamide adenine dinucleotide phosphate - reduced <=> L-Glutamate 5-semialdehyde + Nicotinamide adenine dinucleotide phosphate + hydrogenphosphate | cytosol | 1.2.1.41 | 1154780.3.1807.peg | -
glutamate 5-kinase | ATP + L-glutamate => ADP + L-Glutamate 5-phosphate | cytosol | 2.7.2.11 | 1154780.3.1808.peg | -
Arginine deiminase | L-arginine + Water => L-citrulline + Ammonium | cytosol | 3.5.3.6 | (SAG0020_RS0107550 or WP_000194842.1) or (WP_000194842.1 or SAG0020_RS0107550) | -
Carbamate kinase | ATP + Carbon dioxide + Ammonium <=> ADP + Carbamoyl phosphate + 2 proton | cytosol | 2.7.2.2 | arcC or WP_000237851.1 or SAG0020_RS0107530 or SAG0020_RS0103895 | -
N-acetylornithine carbamoyltransferase | N(2)-acetyl-L-ornithine + Carbamoyl phosphate => N-Acetyl-L-citrulline + hydrogenphosphate | cytosol | 2.1.3.9 | WP_000141860.1 or WP_017767249.1 or SAG0020_RS0109300 | -
Creatinine iminohydrolase | creatinine + Water + proton <=> N-Methylhydantoin + Ammonium | cytosol | - | SAG0020_RS0102090 | -
L-Erythro-4-Hydroxyglutamate:2-Oxoglutarate Aminotransferase | 2-Oxoglutarate + erythro-4-hydroxy-L-glutamate(1-) => 4-hydroxy-2-oxoglutarate(2-) + L-glutamate | cytosol | 2.6.1.1 | SAG0020_RS0101580 or WP_000221828.1 | -
2-dehydro-3-deoxy-phosphogluconate aldolase | 4-hydroxy-2-oxoglutarate(2-) <=> glyoxylate + Pyruvate | cytosol | 4.1.2.14 | (SAG0020_RS0110555 and SAG0020_RS0110555) or SAG0020_RS0110555 | -
gamma-glutamyl-gamma aminobutyric acid dehydrogenase | gamma-glutamyl-gamma-butyraldehyde + Water + Nicotinamide adenine dinucleotide phosphate <=> gamma-glutamyl-gamma aminobutyric acid + 2 proton + Nicotinamide adenine dinucleotide phosphate - reduced | cytosol | 1.2.1.- | SAG0020_RS0110130 or WP_000542446.1 | -
Gamma-glutamyl-gamma aminobutyric acid dehydrogenase, NAD | gamma-glutamyl-gamma-butyraldehyde + Water + Nicotinamide adenine dinucleotide <=> gamma-glutamyl-gamma aminobutyric acid + 2 proton + Nicotinamide adenine dinucleotide - reduced | cytosol | 1.2.1.- | SAG0020_RS0110130 or WP_000542446.1 | -
methylthioadenosine nucleosidase | 5-Methylthioadenosine + Water => 5-Methylthio-D-ribose + Adenine | cytosol | 3.2.2.16 | SAG0020_RS0103620 and SAG0020_RS0103620 | -
L-ProlineNADP+ 5-oxidoreductase | Nicotinamide adenine dinucleotide phosphate + L-proline <=> 1-Pyrroline-5-carboxylate + 2 proton + Nicotinamide adenine dinucleotide phosphate - reduced | cytosol | 1.5.1.2 | WP_001872483.1 or SAG0020_RS0108330 | -
L-ProlineNAD+ 5-Oxidoreductase | Nicotinamide adenine dinucleotide + L-proline => 1-Pyrroline-5-carboxylate + 2 proton + Nicotinamide adenine dinucleotide - reduced | cytosol | 1.5.1.2, 1.5.99.8 | SAG0020_RS0108330 or WP_001872483.1 | -
Succinylarginine dihydrolase | 2 Water + 2 proton + N2-Succinyl-L-arginine => Carbon dioxide + 2 Ammonium + N2-Succinyl-L-ornithine | cytosol | 2.6.1.69 | SAG0020_RS0107550 or WP_000194842.1 | -